Cardiolipin Biosynthesis CL(10:0/10:0/13:0/i-18:0) (SMP0175398, PW177090)

Organism: Homo sapiens
Category: Metabolic

Summary:
Cardiolipin (CL) is an important component of the inner mitochondrial membrane where it constitutes about 20% of the total lipid composition. It is essential for the optimal function of numerous enzymes that are involved in mitochondrial energy metabolism (Wikipedia). Cardiolipin biosynthesis occurs mainly in the mitochondria, but there also exists an alternative synthesis route for CDP-diacylglycerol that takes place in the endoplasmic reticulum. This second route may supplement this pathway. All membrane-localized enzymes are coloured dark green in the image. First, dihydroxyacetone phosphate (or glycerone phosphate) from glycolysis is used by the cytosolic enzyme glycerol-3-phosphate dehydrogenase [NAD(+)] to synthesize sn-glycerol 3-phosphate. Second, the mitochondrial outer membrane enzyme glycerol-3-phosphate acyltransferase esterifies an acyl-group to the sn-1 position of sn-glycerol 3-phosphate to form 1-acyl-sn-glycerol 3-phosphate (lysophosphatidic acid or LPA). Third, the enzyme 1-acyl-sn-glycerol-3-phosphate acyltransferase converts LPA into phosphatidic acid (PA or 1,2-diacyl-sn-glycerol 3-phosphate) by esterifying an acyl-group to the sn-2 position of the glycerol backbone. PA is then transferred to the inner mitochondrial membrane to continue cardiolipin synthesis. Fourth, magnesium-dependent phosphatidate cytidylyltransferase catalyzes the conversion of PA into CDP-diacylglycerol. Fifth, CDP-diacylglycerol--glycerol-3-phosphate 3-phosphatidyltransferase synthesizes phosphatidylglycerophosphate (PGP). Sixth, phosphatidylglycerophosphatase and protein-tyrosine phosphatase dephosphorylates PGP to form phosphatidylglycerol (PG). Last, cardiolipin synthase catalyzes the synthesis of cardiolipin by transferring a phosphatidyl group from a second CDP-diacylglycerol to PG. It requires a divalent metal cation cofactor.

Reactions among these elements:
1. Dihydroxyacetone phosphate + NADH => Glycerol 3-phosphate + NAD; catalyst: Glycerol-3-phosphate dehydrogenase [NAD(+)], cytoplasmic (GPD1)
2. Decanoyl-CoA + Glycerol 3-phosphate => Coenzyme A + LysoPA(10:0/0:0); catalyst: Glycerol-3-phosphate acyltransferase (GPAM), glycerol-3-phosphate acyltransferase
3. LysoPA(10:0/0:0) + Decanoyl-CoA => Coenzyme A + PA(10:0/10:0); catalyst: 1-Acyl-sn-glycerol-3-phosphate acyltransferase epsilon

Proteins:
Glycerol-3-phosphate dehydrogenase [NAD(+)], cytoplasmic (GPD1, P21695); 1-Acyl-sn-glycerol-3-phosphate acyltransferase epsilon (AGPAT5, Q9NUQ2); Phosphatidate cytidylyltransferase 2 (CDS2, O95674); CDP-diacylglycerol--glycerol-3-phosphate 3-phosphatidyltransferase, mitochondrial (PGS1, Q32NB8); Phosphatidylglycerophosphatase and protein-tyrosine phosphatase 1 (PTPMT1, Q8WUK0); Cardiolipin synthase (CRLS1, Q9UJA2); Glycerol-3-phosphate acyltransferase

Genes in the diagram:
GPAM

Metabolites:
CDP-DG(10:0/10:0); Coenzyme A; Cytidine monophosphate; Cytidine triphosphate; Decanoyl-CoA; Dihydroxyacetone phosphate; Glycerol 3-phosphate; Hydrogen Ion; LysoPA(10:0/0:0); NAD; NADH; PA(10:0/10:0); PG(16:0/16:0); PGP(10:0/10:0); Phosphate; Pyrophosphate; Water

References:
PMID 16678169, PMID 21173190, PMID 22409430, PMID 18238778, PMID 16460752, PMID 24549054, PMID 7772607, PMID 14702039, PMID 17974005